One subsystem of Lactobacillus iners SPIN 1401G (Tjmoutinho/Lactobacillus), a genome-scale metabolic model of Lactobacillus iners SPIN 1401G: 5 reactions and 5 genes.
The model file names no subsystems; reactions are grouped by the subsystem or pathway that their identifiers have in BiGG, VMH, KEGG or MetaCyc, so a group may be only a fragment of its pathway.

1. Methylthioadenosine methylthioribohydrolase, EC 3.2.2.16, 3.2.2.9
   H2O + 5-Methylthioadenosine <=> Adenine + 5-Methylthio-D-ribose  (cytosol)
   Genes: 879295_._3_._peg_._1105 and 879295_._3_._peg_._1105

2. S-Adenosyl-L-homocysteine homocysteinylribohydrolase, EC 3.2.2.9
   H2O + S-Adenosyl-homocysteine <=> Adenine + S-Ribosylhomocysteine  (cytosol)
   Genes: 879295_._3_._peg_._1105 and 879295_._3_._peg_._1105

3. ATP:L-methionine S-adenosyltransferase, EC 2.5.1.6
   H2O + ATP + L-Methionine => Phosphate + PPi + S-Adenosyl-L-methionine + H+  (cytosol)
   Genes: 879295_._3_._peg_._116

4. 3-Mercaptolactate:NAD+ oxidoreductase, EC 1.1.1.27
   NAD + 3-Mercaptolactate <=> NADH + H+ + Mercaptopyruvate  (cytosol)
   Genes: 879295_._3_._peg_._564 or 879295_._3_._peg_._664

5. S-Adenosyl-L-homocysteine hydrolase, EC 3.3.1.1
   H2O + S-Adenosyl-homocysteine <=> Homocysteine + Adenosine  (cytosol)
   Genes: 879295_._3_._peg_._1223

Genes: 879295_._3_._peg_._1105, 879295_._3_._peg_._116, 879295_._3_._peg_._564, 879295_._3_._peg_._664, 879295_._3_._peg_._1223

Subsystem: Cysteine and methionine metabolism